pyruvate fermentation to ethanol III in an organism or community that the file does not name
Subsystem of Rectum.out.p_ctg.gfa.seq.fa.len.circular.fa.122 (ParkinsonLab/ChickenGIT_modeling), a genome-scale metabolic model of an organism or community that the file does not name. It holds 19 reactions and 2 genes.

1. Ethanol:NAD+ oxidoreductase (rxn00543_c0), EC 1.1.1.1
   NAD + Ethanol ⇌ H+ + NADH + Acetaldehyde  (cytosol)
   Genes: Rectum_out_p_ctg_gfa_seq_fa_len_circular_203607_206210

2. acetaldehyde:NAD+ oxidoreductase (CoA-acetylating) (rxn00171_c0), EC 1.2.1.10
   NAD + CoA + Acetaldehyde ⇌ H+ + NADH + Acetyl-CoA  (cytosol)
   Genes: Rectum_out_p_ctg_gfa_seq_fa_len_circular_203607_206210

3. Glycerol:NAD+ oxidoreductase (rxn00763_c0), EC 1.1.1.1
   NAD + Glycerol ⇌ H+ + NADH + D-Glyceraldehyde  (cytosol)
   Genes: Rectum_out_p_ctg_gfa_seq_fa_len_circular_203607_206210

4. butanal:NAD+ oxidoreductase (CoA-acylating) (rxn00869_c0), EC 1.2.1.57
   NAD + CoA + Butanal ⇌ H+ + NADH + Butyryl-CoA  (cytosol)
   Genes: Rectum_out_p_ctg_gfa_seq_fa_len_circular_203607_206210

5. Retinol:NAD+ oxidoreductase (rxn01530_c0), EC 1.1.1.1
   NAD + Retinol ⇌ H+ + NADH + Retinal  (cytosol)
   Genes: Rectum_out_p_ctg_gfa_seq_fa_len_circular_203607_206210

6. Propane-1,3-diol:NAD+ 1-oxidoreductase (rxn01710_c0), EC 1.1.1.1
   H+ + NADH + Propanal ⇌ NAD + Optal  (cytosol)
   Genes: Rectum_out_p_ctg_gfa_seq_fa_len_circular_1017772_1016630 or Rectum_out_p_ctg_gfa_seq_fa_len_circular_203607_206210

7. Phenylethylalcohol:NAD+ oxidoreductase (rxn01902_c0), EC 1.1.1.1
   NAD + 2-phenylethanol ⇌ H+ + NADH + alpha-Tolualdehyde  (cytosol)
   Genes: Rectum_out_p_ctg_gfa_seq_fa_len_circular_203607_206210

8. 4-Hydroxyphenylethanol:NAD+ oxidoreductase (rxn02996_c0), EC 1.1.1.1
   NAD + Tyrosol ⇌ H+ + NADH + 4-Hydroxyphenylacetaldehyde  (cytosol)
   Genes: Rectum_out_p_ctg_gfa_seq_fa_len_circular_203607_206210

9. rxn03282 (rxn03282_c0), EC 1.1.1.1
   NAD + 5beta-Cholestane-3alpha,7alpha,26-triol ⇌ H+ + NADH + 3alpha,7alpha-Dihydroxy-5beta-cholestan-26-al  (cytosol)
   Genes: Rectum_out_p_ctg_gfa_seq_fa_len_circular_203607_206210

10. 3,4-Dihydroxyphenylethyleneglycol:NAD+ oxidoreductase (rxn03333_c0), EC 1.1.1.1
   NAD + 3,4-Dihydroxyphenylethyleneglycol ⇌ H+ + NADH + 3,4-Dihydroxymandelaldehyde  (cytosol)
   Genes: Rectum_out_p_ctg_gfa_seq_fa_len_circular_203607_206210

11. 3-Methylbutanol:NAD(P) oxidoreductase (rxn03955_c0), EC 1.1.1.1
   NAD + Isoamyl alcohol ⇌ H+ + NADH + 3-Methylbutanal  (cytosol)
   Genes: Rectum_out_p_ctg_gfa_seq_fa_len_circular_203607_206210

12. 1-hydroxymethylnaphthalene:NAD+ oxidoreductase (rxn04726_c0), EC 1.1.1.1
   NAD + 1-Naphthalenemethanol ⇌ H+ + NADH + 1-Naphthaldehyde  (cytosol)
   Genes: Rectum_out_p_ctg_gfa_seq_fa_len_circular_203607_206210

13. (2-naphthyl)methanol:NAD+ oxidoreductase (rxn04736_c0), EC 1.1.1.1
   NAD + (2-Naphthyl)methanol ⇌ H+ + NADH + 2-Naphthaldehyde  (cytosol)
   Genes: Rectum_out_p_ctg_gfa_seq_fa_len_circular_203607_206210

14. Trichloroethanol:NAD+ oxidoreductase (rxn04908_c0), EC 1.1.1.1
   H+ + NADH + Chloral hydrate → H2O + NAD + Trichloroethanol  (cytosol)
   Genes: Rectum_out_p_ctg_gfa_seq_fa_len_circular_203607_206210

15. alcophosphamide:NAD+ oxidoreductase (rxn11809_c0), EC 1.1.1.1
   H+ + NADH + Aldophosphamide ⇌ NAD + Alcophosphamide  (cytosol)
   Genes: Rectum_out_p_ctg_gfa_seq_fa_len_circular_203607_206210

16. 2-phenyl-1,3-propanediol monocarbamate:NAD+ oxidoreductase (rxn11834_c0), EC 1.1.1.1
   NAD + 2-Phenyl-1,3-propanediol monocarbamate ⇌ H+ + NADH + 3-Carbamoyl-2-phenylpropionaldehyde  (cytosol)
   Genes: Rectum_out_p_ctg_gfa_seq_fa_len_circular_203607_206210

17. 4-hydroxy-5-phenyltetrahydro-1,3-oxazin-2-one:NAD+ oxidoreductase (rxn11838_c0), EC 1.1.1.1
   NAD + 4-Hydroxy-5-phenyltetrahydro-1,3-oxazin-2-one ⇌ H+ + NADH + 5-Phenyl-1,3-oxazinane-2,4-dione  (cytosol)
   Genes: Rectum_out_p_ctg_gfa_seq_fa_len_circular_203607_206210

18. trans-3-Chloro-2-propene-1-ol:NAD+ oxidoreductase (rxn14054_c0), EC 1.1.1.1
   NAD + trans-3-Chloro-2-propene-1-ol ⇌ H+ + NADH + 3-Chloroallyl aldehyde  (cytosol)
   Genes: Rectum_out_p_ctg_gfa_seq_fa_len_circular_203607_206210

19. cis-3-Chloro-2-propene-1-ol:NAD+ oxidoreductase (rxn14089_c0), EC 1.1.1.1
   NAD + cis-3-Chloro-2-propene-1-ol ⇌ H+ + NADH + cis-3-Chloroallyl aldehyde  (cytosol)
   Genes: Rectum_out_p_ctg_gfa_seq_fa_len_circular_203607_206210